BbovisT2Bo (maureencarey/paradigm): Cholesterol metabolism
Organism: an organism or community that the file does not name
5 reactions and 3 genes.
The model file names no subsystems; reactions are grouped by the subsystem or pathway that their identifiers have in BiGG, VMH, KEGG or MetaCyc, so a group may be only a fragment of its pathway.

1. Cytochrome P450 lanosterol 14 alpha demethylase  NADP (LNS14DM)
   2 H+ + Lanosterol + 3 Nicotinamide adenine dinucleotide phosphate - reduced + 3 O2 => 4 4 dimethylcholesta 8 14 24 trienol + Formate + 4 H2O + 3 Nicotinamide adenine dinucleotide phosphate  (cytosol)
   Genes: BBOV_IV009350-t26_1-p1

2. Farnesyltranstransferase (FRTT), EC 2.5.1.29
   Farnesyl diphosphate + Isopentenyl diphosphate => Geranylgeranyl diphosphate + Diphosphate  (cytosol)
   Genes: BBOV_IV002310-t26_1-p1

3. 5alpha-cholest-7-en-3beta-ol delta7-delta8-isomerase (CHLSTD78I), EC 5.3.3.5
   5alpha-cholest-8-en-3beta-ol => 5alpha-Cholest-7-en-3beta-ol  (cytosol)
   Genes: BBOV_III004020-t26_1-p1

4. Delta8,24-cholestadien-3beta-ol delta7-delta8-isomerase (CHLSTI_1), EC 5.3.3.5
   Zymosterol => 5alpha-Cholesta-7,24-dien-3beta-ol  (cytosol)
   Genes: BBOV_III004020-t26_1-p1

5. Squalene monooxygenase (SMO), EC 1.14.99.7, 1.14.14.17
   H+ + Nicotinamide adenine dinucleotide phosphate - reduced + O2 + Squalene => S Squalene 2 3 epoxide + H2O + Nicotinamide adenine dinucleotide phosphate  (cytosol)